One subsystem of Methanothermobacter_A_sp_ (MetabioinfomicsLab/Sanguineti_2025_code), a genome-scale metabolic model of an organism or community that the file does not name: 7 reactions and 1 gene.

1. 2,3-Dihydroxy-3-methylbutanoate:NADP+ oxidoreductase (isomerizing), EC 1.1.1.86, 1.1.1.89
   ALCTT + H+ + NADPH => NADP + 2,3-Dihydroxy-isovalerate  (cytosol)
   Genes: mca_mca_bin_63425_contig_24550_1940_1026

2. (R)-2,3-Dihydroxy-3-methylbutanoate:NADP+ oxidoreductase (isomerizing), EC 1.1.1.86, 1.1.1.89
   NADP + 2,3-Dihydroxy-isovalerate <=> H+ + NADPH + 2-Oxo-3-hydroxyisovalerate  (cytosol)
   Genes: mca_mca_bin_63425_contig_24550_1940_1026

3. (S)-2-Acetolactate methylmutase, EC 1.1.1.86, 1.1.1.89
   (2S)-2-hydroxy-2-methyl-3-oxobutanoate <=> 2-Oxo-3-hydroxyisovalerate  (cytosol)
   Genes: mca_mca_bin_63425_contig_24550_1940_1026

4. (S)-2-Aceto-2-hydroxybutanoate:NADP+ oxidoreductase (isomerizing), EC 1.1.1.86, 1.1.1.89
   2-Aceto-2-hydroxybutanoate <=> (R)-3-Hydroxy-3-methyl-2-oxopentanoate  (cytosol)
   Genes: mca_mca_bin_63425_contig_24550_1940_1026

5. (R)-2,3-Dihydroxy-3-methylpentanoate:NADP+ oxidoreductase (isomerizing), EC 1.1.1.86, 1.1.1.89
   NADP + 2,3-Dihydroxy-3-methylvalerate <=> H+ + NADPH + (R)-3-Hydroxy-3-methyl-2-oxopentanoate  (cytosol)
   Genes: mca_mca_bin_63425_contig_24550_1940_1026

6. ketol-acid reductoisomerase (2-Acetolactate), EC 1.1.1.86, 1.1.1.89
   H+ + NADPH + 2-Aceto-2-hydroxybutanoate <=> NADP + 2,3-Dihydroxy-3-methylvalerate  (cytosol)
   Genes: mca_mca_bin_63425_contig_24550_1940_1026

7. (R)-2,3-Dihydroxy-3-methylbutanoate:NADP+ oxidoreductase (isomerizing), EC 1.1.1.86, 1.1.1.89
   NADP + (2R)-2,3-dihydroxy-3-methylbutanoate <=> H+ + NADPH + (2S)-2-hydroxy-2-methyl-3-oxobutanoate  (cytosol)
   Genes: mca_mca_bin_63425_contig_24550_1940_1026

Subsystem: seed.pwy290